# De Novo Triacylglycerol Biosynthesis TG(16:1(9Z)/14:1(9Z)/18:1(9Z)) (SMP0154509)

Organism: Bos taurus
Category: Metabolite Pathway / Metabolic
Propagated by homology from SMP0021302

## Description
A triglyceride (TG, triacylglycerol, TAG, or triacylglyceride) is an ester derived from glycerol and three fatty acids. Triglycerides are the main constituents of body fat in humans and other animals, as well as vegetable fat. They are also present in the blood to enable the bidirectional transference of adipose fat and blood glucose from the liver, and are a major component of human skin oils. (Wikipedia) De novo biosynthesis of triglycerides is also known as the phosphatidic acid pathway, and it is mainly associated with the liver and adipose tissue. All membrane-localized enzymes are coloured dark green in the image. First, dihydroxyacetone phosphate (or glycerone phosphate) from glycolysis is used by the cytosolic enzyme glycerol-3-phosphate dehydrogenase [NAD(+)] to synthesize sn-glycerol 3-phosphate. Second, the mitochondrial outer membrane enzyme glycerol-3-phosphate acyltransferase esterifies an acyl-group to the sn-1 position of sn-glycerol 3-phosphate to form 1-acyl-sn-glycerol 3-phosphate (lysophosphatidic acid or LPA). The next three steps are localized to the endoplasmic reticulum membrane. The enzyme 1-acyl-sn-glycerol-3-phosphate acyltransferase converts LPA into phosphatidic acid (1,2-diacyl-sn-glycerol 3-phosphate) by esterifying an acyl-group to the sn-2 position of the glycerol backbone. Next, magnesium-dependent phosphatidate phosphatase catalyzes the conversion of phosphatidic acid into diacylglycerol. Last, the enzyme diacylglycerol O-acyltransferase synthesizes triacylglycerol from diacylglycerol and a fatty acyl-CoA.

## Reactions among these elements
1. Dihydroxyacetone phosphate + NADH => Glycerol 3-phosphate + NAD; catalyst: Glycerol-3-phosphate dehydrogenase [NAD(+)], cytoplasmic (GPD1)
2. Palmitoleyl-CoA + Glycerol 3-phosphate => Coenzyme A + LysoPA(16:1(9Z)/0:0); catalyst: Glycerol-3-phosphate acyltransferase (GNPAT), glycerol-3-phosphate acyltransferase
3. LysoPA(16:1(9Z)/0:0) + Myristoleoyl-CoA => Coenzyme A + PA(16:1(9Z)/14:1(9Z)); catalyst: 1-Acyl-sn-glycerol-3-phosphate acyltransferase
4. PA(16:1(9Z)/14:1(9Z)) + Water => DG(16:1(9Z)/14:1(9Z)/0:0) + Phosphate; catalyst: Phosphatidate phosphatase
5. DG(16:1(9Z)/14:1(9Z)/0:0) + Oleoyl-CoA => TG(16:1(9Z)/14:1(9Z)/18:1(9Z)) + Coenzyme A; catalyst: Diacylglycerol O-acyltransferase

## Proteins
Glycerol-3-phosphate dehydrogenase [NAD(+)], cytoplasmic (GPD1, Q5EA88)

## Metabolites
Coenzyme A; DG(16:1(9Z)/14:1(9Z)/0:0); Dihydroxyacetone phosphate; Glycerol 3-phosphate; Hydrogen Ion; LysoPA(16:1(9Z)/0:0); Myristoleoyl-CoA; NAD; NADH; Oleoyl-CoA; PA(16:1(9Z)/14:1(9Z)); Palmitoleyl-CoA; Phosphate; TG(16:1(9Z)/14:1(9Z)/18:1(9Z)); Water

## References
PMID 16305752, PMID 16276094, PMID 11860120, PMID 19393038, PMID 11827942, PMID 12077321